# Cardiolipin Biosynthesis CL(18:1(11Z)/16:1(9Z)/22:6(4Z,7Z,10Z,13Z,16Z,19Z)/16:1(9Z)) (SMP0069953, PW070967)

Organism: Mus musculus
Category: Metabolic

## Description
Cardiolipin (CL) is an important component of the inner mitochondrial membrane where it constitutes about 20% of the total lipid composition. It is essential for the optimal function of numerous enzymes that are involved in mitochondrial energy metabolism (Wikipedia). Cardiolipin biosynthesis occurs mainly in the mitochondria, but there also exists an alternative synthesis route for CDP-diacylglycerol that takes place in the endoplasmic reticulum. This second route may supplement this pathway. All membrane-localized enzymes are coloured dark green in the image. First, dihydroxyacetone phosphate (or glycerone phosphate) from glycolysis is used by the cytosolic enzyme glycerol-3-phosphate dehydrogenase [NAD(+)] to synthesize sn-glycerol 3-phosphate. Second, the mitochondrial outer membrane enzyme glycerol-3-phosphate acyltransferase esterifies an acyl-group to the sn-1 position of sn-glycerol 3-phosphate to form 1-acyl-sn-glycerol 3-phosphate (lysophosphatidic acid or LPA). Third, the enzyme 1-acyl-sn-glycerol-3-phosphate acyltransferase converts LPA into phosphatidic acid (PA or 1,2-diacyl-sn-glycerol 3-phosphate) by esterifying an acyl-group to the sn-2 position of the glycerol backbone. PA is then transferred to the inner mitochondrial membrane to continue cardiolipin synthesis. Fourth, magnesium-dependent phosphatidate cytidylyltransferase catalyzes the conversion of PA into CDP-diacylglycerol. Fifth, CDP-diacylglycerol--glycerol-3-phosphate 3-phosphatidyltransferase synthesizes phosphatidylglycerophosphate (PGP). Sixth, phosphatidylglycerophosphatase and protein-tyrosine phosphatase dephosphorylates PGP to form phosphatidylglycerol (PG). Last, cardiolipin synthase catalyzes the synthesis of cardiolipin by transferring a phosphatidyl group from a second CDP-diacylglycerol to PG. It requires a divalent metal cation cofactor.

## Proteins
Glycerol-3-phosphate acyltransferase 1, mitochondrial (Gpam, Q61586); Phosphatidylglycerophosphatase and protein-tyrosine phosphatase 1 (Ptpmt1, Q66GT5); CDP-diacylglycerol--glycerol-3-phosphate 3-phosphatidyltransferase, mitochondrial (Pgs1, Q8BHF7); Phosphatidate cytidylyltransferase 2 (Cds2, Q99L43); 1-acyl-sn-glycerol-3-phosphate acyltransferase epsilon (Agpat5, Q9D1E8); Cardiolipin synthase (CMP-forming) (Crls1, Q80ZM8); Glycerol-3-phosphate dehydrogenase [NAD(+)], cytoplasmic (Gpd1, P13707)

## Metabolites
CDP-DG(18:1(11Z)/16:1(9Z)); CDP-DG(22:6(4Z,7Z,10Z,13Z,16Z,19Z)/16:1(9Z)); CL(18:1(11Z)/16:1(9Z)/22:6(4Z,7Z,10Z,13Z,16Z,19Z)/16:1(9Z)); Coenzyme A; Cytidine monophosphate; Cytidine triphosphate; Dihydroxyacetone phosphate; Glycerol 3-phosphate; Hydrogen Ion; LPA(18:1(11Z)/0:0); NAD; NADH; PA(18:1(11Z)/16:1(9Z)); PG(18:1(11Z)/16:1(9Z)); PGP(18:1(11Z)/16:1(9Z)); Palmitoleyl-CoA; Phosphate; Pyrophosphate; Water; cis-Vaccenoyl-CoA

## Reactions
1. NADH + Dihydroxyacetone phosphate + Hydrogen Ion => NAD + Glycerol 3-phosphate; catalysed by Glycerol-3-phosphate dehydrogenase [NAD(+)], cytoplasmic (Gpd1)
2. Glycerol 3-phosphate + cis-Vaccenoyl-CoA => Coenzyme A + LPA(18:1(11Z)/0:0); catalysed by Glycerol-3-phosphate acyltransferase 1, mitochondrial (Gpam)
3. Palmitoleyl-CoA + LPA(18:1(11Z)/0:0) => Coenzyme A + PA(18:1(11Z)/16:1(9Z)); catalysed by 1-acyl-sn-glycerol-3-phosphate acyltransferase epsilon (Agpat5)
4. Transport: PA(18:1(11Z)/16:1(9Z)) [Mitochondrial Outer Membrane] => PA(18:1(11Z)/16:1(9Z)) [Mitochondrial Inner Membrane]
5. Cytidine triphosphate + PA(18:1(11Z)/16:1(9Z)) => CDP-DG(18:1(11Z)/16:1(9Z)) + Pyrophosphate; catalysed by Phosphatidate cytidylyltransferase 2 (Cds2); EC 2.7.7.41
6. CDP-DG(18:1(11Z)/16:1(9Z)) + Glycerol 3-phosphate => Cytidine monophosphate + PGP(18:1(11Z)/16:1(9Z)); catalysed by CDP-diacylglycerol--glycerol-3-phosphate 3-phosphatidyltransferase, mitochondrial (Pgs1); EC 2.7.8.5
7. Water + PGP(18:1(11Z)/16:1(9Z)) => PG(18:1(11Z)/16:1(9Z)) + Phosphate; catalysed by Phosphatidylglycerophosphatase and protein-tyrosine phosphatase 1 (Ptpmt1)
8. PG(18:1(11Z)/16:1(9Z)) + CDP-DG(22:6(4Z,7Z,10Z,13Z,16Z,19Z)/16:1(9Z)) => Cytidine monophosphate + CL(18:1(11Z)/16:1(9Z)/22:6(4Z,7Z,10Z,13Z,16Z,19Z)/16:1(9Z)); catalysed by Cardiolipin synthase (CMP-forming) (Crls1)

## Linked pathways
Glycolysis via Dihydroxyacetone phosphate